A KEGG organism pathway
Organism: Natrarchaeobaculum aegyptiacum (Prokaryotes > Archaea > Methanobacteriota > Natrarchaeobaculum)
Derived from the reference map by orthology, which does not show that the pathway is active here.

[Reaction sequence 1]
1) Pyruvate => (S)-2-Acetolactate. (S)-2-Acetolactate + CO2 <=> 2 Pyruvate (R00226, EC 2.2.1.6). Catalysed by acetolactate synthase I/II/III large subunit: B1756_01905; acetolactate synthase I/III small subunit: B1756_01910.
2) (S)-2-Acetolactate <=> 3-Hydroxy-3-methyl-2-oxobutanoic acid (R05071, EC 1.1.1.86). Catalysed by ketol-acid reductoisomerase: B1756_01915.
3) 3-Hydroxy-3-methyl-2-oxobutanoic acid => (R)-2,3-Dihydroxy-3-methylbutanoate. (R)-2,3-Dihydroxy-3-methylbutanoate + NADP+ <=> 3-Hydroxy-3-methyl-2-oxobutanoic acid + NADPH + H+ (R04440, EC 1.1.1.86). Catalysed by ketol-acid reductoisomerase: B1756_01915.
- Alternative to steps 2-3: (S)-2-Acetolactate => (R)-2,3-Dihydroxy-3-methylbutanoate. (R)-2,3-Dihydroxy-3-methylbutanoate + NADP+ <=> (S)-2-Acetolactate + NADPH + H+ (R04439, EC 1.1.1.86). Catalysed by ketol-acid reductoisomerase: B1756_01915.
4) (R)-2,3-Dihydroxy-3-methylbutanoate => 3-Methyl-2-oxobutanoic acid. (R)-2,3-Dihydroxy-3-methylbutanoate <=> 3-Methyl-2-oxobutanoic acid + H2O (R04441, EC 4.2.1.9). Catalysed by dihydroxy-acid dehydratase: B1756_01565.
5) 3-Methyl-2-oxobutanoic acid <=> L-Valine. L-Valine + 2-Oxoglutarate <=> 3-Methyl-2-oxobutanoic acid + L-Glutamate (R01214, EC 2.6.1.42). Catalysed by branched-chain amino acid aminotransferase: B1756_05325, B1756_13195.
6) New starting compound: 2-Oxobutanoate => (S)-2-Aceto-2-hydroxybutanoate. Pyruvate + 2-Oxobutanoate <=> (S)-2-Aceto-2-hydroxybutanoate + CO2 (R08648, EC 2.2.1.6). Catalysed by acetolactate synthase I/II/III large subunit: B1756_01905; acetolactate synthase I/III small subunit: B1756_01910.
7) (S)-2-Aceto-2-hydroxybutanoate <=> (R)-3-Hydroxy-3-methyl-2-oxopentanoate (R05069, EC 1.1.1.86). Catalysed by ketol-acid reductoisomerase: B1756_01915.
8) (R)-3-Hydroxy-3-methyl-2-oxopentanoate => (R)-2,3-Dihydroxy-3-methylpentanoate. (R)-2,3-Dihydroxy-3-methylpentanoate + NADP+ <=> (R)-3-Hydroxy-3-methyl-2-oxopentanoate + NADPH + H+ (R05068, EC 1.1.1.86). Catalysed by ketol-acid reductoisomerase: B1756_01915.
9) (R)-2,3-Dihydroxy-3-methylpentanoate => (S)-3-Methyl-2-oxopentanoic acid. (R)-2,3-Dihydroxy-3-methylpentanoate <=> (S)-3-Methyl-2-oxopentanoic acid + H2O (R05070, EC 4.2.1.9). Catalysed by dihydroxy-acid dehydratase: B1756_01565.
10) (S)-3-Methyl-2-oxopentanoic acid <=> L-Isoleucine. L-Isoleucine + 2-Oxoglutarate <=> (S)-3-Methyl-2-oxopentanoic acid + L-Glutamate (R02199, EC 2.6.1.42). Catalysed by branched-chain amino acid aminotransferase: B1756_05325, B1756_13195.

[Reaction sequence 2]
1) 5-Phospho-alpha-D-ribose 1-diphosphate => 1-(5-Phospho-D-ribosyl)-ATP. 1-(5-Phospho-D-ribosyl)-ATP + Diphosphate <=> ATP + 5-Phospho-alpha-D-ribose 1-diphosphate (R01071, EC 2.4.2.17). Catalysed by ATP phosphoribosyltransferase: B1756_09760.
2) 1-(5-Phospho-D-ribosyl)-ATP => Phosphoribosyl-AMP. 1-(5-Phospho-D-ribosyl)-ATP + H2O <=> Phosphoribosyl-AMP + Diphosphate (R04035, EC 3.6.1.31). Catalysed by phosphoribosyl-ATP pyrophosphohydrolase: B1756_05575.
3) Phosphoribosyl-AMP => 5-(5-Phospho-D-ribosylaminoformimino)-1-(5-phosphoribosyl)-imidazole-4-carboxamide. Phosphoribosyl-AMP + H2O <=> 5-(5-Phospho-D-ribosylaminoformimino)-1-(5-phosphoribosyl)-imidazole-4-carboxamide (R04037, EC 3.5.4.19). Catalysed by phosphoribosyl-AMP cyclohydrolase: B1756_05035.
4) 5-(5-Phospho-D-ribosylaminoformimino)-1-(5-phosphoribosyl)-imidazole-4-carboxamide <=> N-(5'-Phospho-D-1'-ribulosylformimino)-5-amino-1-(5''-phospho-D-ribosyl)-4-imidazolecarboxamide (R04640, EC 5.3.1.16). Catalysed by phosphoribosylformimino-5-aminoimidazole carboxamide ribotide isomerase: B1756_10695.
5) N-(5'-Phospho-D-1'-ribulosylformimino)-5-amino-1-(5''-phospho-D-ribosyl)-4-imidazolecarboxamide => D-erythro-1-(Imidazol-4-yl)glycerol 3-phosphate. N-(5'-Phospho-D-1'-ribulosylformimino)-5-amino-1-(5''-phospho-D-ribosyl)-4-imidazolecarboxamide + L-Glutamine <=> D-erythro-1-(Imidazol-4-yl)glycerol 3-phosphate + 1-(5'-Phosphoribosyl)-5-amino-4-imidazolecarboxamide + L-Glutamate (R04558, EC 4.3.2.10). Catalysed by imidazole glycerol-phosphate synthase subunit HisF: B1756_18680; imidazole glycerol-phosphate synthase subunit HisH: B1756_13155.
6) D-erythro-1-(Imidazol-4-yl)glycerol 3-phosphate => 3-(Imidazol-4-yl)-2-oxopropyl phosphate. D-erythro-1-(Imidazol-4-yl)glycerol 3-phosphate <=> 3-(Imidazol-4-yl)-2-oxopropyl phosphate + H2O (R03457, EC 4.2.1.19). Catalysed by imidazoleglycerol-phosphate dehydratase: B1756_08670.
7) 3-(Imidazol-4-yl)-2-oxopropyl phosphate => L-Histidinol phosphate. L-Histidinol phosphate + 2-Oxoglutarate <=> 3-(Imidazol-4-yl)-2-oxopropyl phosphate + L-Glutamate (R03243, EC 2.6.1.9). Catalysed by histidinol-phosphate aminotransferase: B1756_14770.
8) L-Histidinol phosphate => L-Histidinol. L-Histidinol phosphate + H2O <=> L-Histidinol + Orthophosphate (R03013, EC 3.1.3.15). Catalysed by histidinol-phosphatase (PHP family): B1756_17485.
9) L-Histidinol => L-Histidinal. L-Histidinol + NAD+ <=> L-Histidinal + NADH + H+ (R03012, EC 1.1.1.23). Catalysed by histidinol dehydrogenase: B1756_00510.
10) L-Histidinal => L-Histidine. L-Histidinal + H2O + NAD+ <=> L-Histidine + NADH + H+ (R01163, EC 1.1.1.23). Catalysed by histidinol dehydrogenase: B1756_00510.

[Reaction sequence 3]
1) Glycerone phosphate <=> D-Glyceraldehyde 3-phosphate. D-Glyceraldehyde 3-phosphate <=> Glycerone phosphate (R01015, EC 5.3.1.1). Catalysed by triosephosphate isomerase (TIM): B1756_10335, B1756_14750.
2) D-Glyceraldehyde 3-phosphate <=> 3-Phospho-D-glyceroyl phosphate. D-Glyceraldehyde 3-phosphate + Orthophosphate + NAD+ <=> 3-Phospho-D-glyceroyl phosphate + NADH + H+ (R01061, EC 1.2.1.12, 1.2.1.59). Catalysed by glyceraldehyde 3-phosphate dehydrogenase (phosphorylating): B1756_16595; glyceraldehyde-3-phosphate dehydrogenase (NAD(P)+) (phosphorylating): B1756_06065. Alternatively: D-Glyceraldehyde 3-phosphate + Orthophosphate + NADP+ <=> 3-Phospho-D-glyceroyl phosphate + NADPH + H+ (R01063, EC 1.2.1.59). Catalysed by glyceraldehyde-3-phosphate dehydrogenase (NAD(P)+) (phosphorylating): B1756_06065.
3) 3-Phospho-D-glyceroyl phosphate <=> 3-Phospho-D-glycerate. ATP + 3-Phospho-D-glycerate <=> ADP + 3-Phospho-D-glyceroyl phosphate (R01512, EC 2.7.2.3). Catalysed by phosphoglycerate kinase: B1756_02405, B1756_16590.
4) 3-Phospho-D-glycerate <=> 2-Phospho-D-glycerate. 2-Phospho-D-glycerate <=> 3-Phospho-D-glycerate (R01518, EC 5.4.2.12). Catalysed by 2,3-bisphosphoglycerate-independent phosphoglycerate mutase: B1756_04375.
5) 2-Phospho-D-glycerate <=> Phosphoenolpyruvate. 2-Phospho-D-glycerate <=> Phosphoenolpyruvate + H2O (R00658, EC 4.2.1.11). Catalysed by enolase 1/2/3: B1756_03065.
6) Phosphoenolpyruvate => Pyruvate. ATP + Pyruvate <=> ADP + Phosphoenolpyruvate (R00200, EC 2.7.1.40). Catalysed by pyruvate kinase: B1756_04820.

[Reaction sequence 4]
1) Chorismate => Anthranilate. Chorismate + Ammonia <=> Anthranilate + Pyruvate + H2O (R00985, EC 4.1.3.27). Catalysed by anthranilate synthase component I: B1756_00700, B1756_05335; anthranilate synthase component II: B1756_00705, B1756_05330. Alternatively: Chorismate + L-Glutamine <=> Anthranilate + Pyruvate + L-Glutamate (R00986, EC 4.1.3.27). Catalysed by anthranilate synthase component I: B1756_00700, B1756_05335; anthranilate synthase component II: B1756_00705, B1756_05330.
2) Anthranilate => N-(5-Phospho-D-ribosyl)anthranilate. N-(5-Phospho-D-ribosyl)anthranilate + Diphosphate <=> Anthranilate + 5-Phospho-alpha-D-ribose 1-diphosphate (R01073, EC 2.4.2.18). Catalysed by anthranilate phosphoribosyltransferase: B1756_00690, B1756_12785.
3) N-(5-Phospho-D-ribosyl)anthranilate <=> 1-(2-Carboxyphenylamino)-1-deoxy-D-ribulose 5-phosphate (R03509, EC 5.3.1.24). Catalysed by phosphoribosylanthranilate isomerase: B1756_00695.
4) 1-(2-Carboxyphenylamino)-1-deoxy-D-ribulose 5-phosphate => Indoleglycerol phosphate. 1-(2-Carboxyphenylamino)-1-deoxy-D-ribulose 5-phosphate <=> Indoleglycerol phosphate + CO2 + H2O (R03508, EC 4.1.1.48). Catalysed by indole-3-glycerol phosphate synthase: B1756_17140.
5) Indoleglycerol phosphate => L-Tryptophan. L-Serine + Indoleglycerol phosphate <=> L-Tryptophan + D-Glyceraldehyde 3-phosphate + H2O (R02722, EC 4.2.1.20). Catalysed by tryptophan synthase alpha chain: B1756_17150; tryptophan synthase beta chain: B1756_03375, B1756_17145.

[Reaction sequence 5]
1) L-Aspartate => 4-Phospho-L-aspartate. ATP + L-Aspartate <=> ADP + 4-Phospho-L-aspartate (R00480, EC 2.7.2.4). Catalysed by aspartate kinase: B1756_08095.
2) 4-Phospho-L-aspartate => L-Aspartate 4-semialdehyde. L-Aspartate 4-semialdehyde + Orthophosphate + NADP+ <=> 4-Phospho-L-aspartate + NADPH + H+ (R02291, EC 1.2.1.11). Catalysed by aspartate-semialdehyde dehydrogenase: B1756_00575.
3) L-Aspartate 4-semialdehyde => L-Homoserine. L-Homoserine + NAD+ <=> L-Aspartate 4-semialdehyde + NADH + H+ (R01773, EC 1.1.1.3). Catalysed by homoserine dehydrogenase: B1756_17810. Alternatively: L-Homoserine + NADP+ <=> L-Aspartate 4-semialdehyde + NADPH + H+ (R01775, EC 1.1.1.3). Catalysed by homoserine dehydrogenase: B1756_17810.
4) L-Homoserine => O-Phospho-L-homoserine. ATP + L-Homoserine <=> ADP + O-Phospho-L-homoserine (R01771, EC 2.7.1.39). Catalysed by homoserine kinase: B1756_10370.
5) O-Phospho-L-homoserine => L-Threonine. O-Phospho-L-homoserine + H2O <=> L-Threonine + Orthophosphate (R01466, EC 4.2.3.1). Catalysed by threonine synthase: B1756_08220, B1756_10525, B1756_12300.

[Reaction sequence 6]
1) L-Glutamate => LysW-L-glutamate. L-Glutamate + alpha-Aminoadipate carrier protein LysW + ATP <=> LysW-L-glutamate + ADP + Orthophosphate (R10929, EC 6.3.2.60). Catalysed by glutamate---[amino group carrier protein] ligase: B1756_08250.
2) LysW-L-glutamate => LysW-L-glutamyl 5-phosphate. LysW-L-glutamate + ATP <=> LysW-L-glutamyl 5-phosphate + ADP (R10930, EC 2.7.2.19). Catalysed by [amino group carrier protein]-L-2-aminoadipate/L-glutamate 6-kinase: B1756_08240.
3) LysW-L-glutamyl 5-phosphate => LysW-L-glutamate 5-semialdehyde. LysW-L-glutamyl 5-phosphate + NADPH + H+ <=> LysW-L-glutamate 5-semialdehyde + NADP+ + Orthophosphate (R10931, EC 1.2.1.106). Catalysed by [amino group carrier protein]-6-phospho-L-2-aminoadipate/5-phospho-L-glutamate reductase: B1756_08245.
4) LysW-L-glutamate 5-semialdehyde => LysW-L-ornithine. LysW-L-glutamate 5-semialdehyde + L-Glutamate <=> LysW-L-ornithine + 2-Oxoglutarate (R10932, EC 2.6.1.-). Catalysed by [amino-group carrier protein]-gamma-(L-lysyl/L-ornithyl)-L-glutamate aminotransferase: B1756_08235.
5) LysW-L-ornithine => L-Ornithine. LysW-L-ornithine + H2O <=> L-Ornithine + alpha-Aminoadipate carrier protein LysW (R10933, EC 3.5.1.132). Catalysed by [amino group carrier protein]-lysine/ornithine hydrolase: B1756_08230.

[Reaction sequence 7]
1) Pyruvate => (R)-2-Methylmalate. Acetyl-CoA + Pyruvate + H2O <=> (R)-2-Methylmalate + CoA (R07399, EC 2.3.3.21). Catalysed by (R)-citramalate synthase: B1756_03895.
2) (R)-2-Methylmalate => 2-Methylmaleate. (R)-2-Methylmalate <=> 2-Methylmaleate + H2O (R03896, EC 4.2.1.35). Catalysed by 3-isopropylmalate/(R)-2-methylmalate dehydratase large subunit: B1756_01925; 3-isopropylmalate/(R)-2-methylmalate dehydratase small subunit: B1756_01930.
3) 2-Methylmaleate => D-erythro-3-Methylmalate. 2-Methylmaleate + H2O <=> D-erythro-3-Methylmalate (R03898, EC 4.2.1.35). Catalysed by 3-isopropylmalate/(R)-2-methylmalate dehydratase large subunit: B1756_01925; 3-isopropylmalate/(R)-2-methylmalate dehydratase small subunit: B1756_01930.
4) D-erythro-3-Methylmalate => 2-Oxobutanoate. 2-Oxobutanoate + CO2 + NADH + H+ <=> D-erythro-3-Methylmalate + NAD+ (R00994, EC 1.1.1.85). Catalysed by 3-isopropylmalate dehydrogenase: B1756_01940.

[Reaction sequence 8]
1) Oxaloacetate + Acetyl-CoA => Citrate. Citrate + CoA <=> Acetyl-CoA + H2O + Oxaloacetate (R00351, EC 2.3.3.1, 2.3.3.5). Catalysed by citrate synthase: B1756_13090.
2) Citrate => Isocitrate. Citrate <=> cis-Aconitate + H2O (R01325, EC 4.2.1.3). Catalysed by aconitate hydratase: B1756_13370, B1756_18150. Then: Isocitrate <=> cis-Aconitate + H2O (R01900, EC 4.2.1.3). Catalysed by aconitate hydratase: B1756_13370, B1756_18150. Alternatively: Citrate <=> Isocitrate (R01324, EC 4.2.1.3). Catalysed by aconitate hydratase: B1756_13370, B1756_18150.
3) Isocitrate => 2-Oxoglutarate. Isocitrate + NADP+ <=> Oxalosuccinate + NADPH + H+ (R01899, EC 1.1.1.42). Catalysed by isocitrate dehydrogenase: B1756_14680. Then: Oxalosuccinate <=> 2-Oxoglutarate + CO2 (R00268, EC 1.1.1.42). Catalysed by isocitrate dehydrogenase: B1756_14680. Alternatively: Isocitrate + NADP+ <=> 2-Oxoglutarate + CO2 + NADPH + H+ (R00267, EC 1.1.1.42). Catalysed by isocitrate dehydrogenase: B1756_14680.

[Reaction sequence 9]
1) L-Glutamate => L-Glutamyl 5-phosphate. ATP + L-Glutamate <=> ADP + L-Glutamyl 5-phosphate (R00239, EC 2.7.2.11). Catalysed by glutamate 5-kinase: B1756_13955.
2) L-Glutamyl 5-phosphate => L-Glutamate 5-semialdehyde. L-Glutamate 5-semialdehyde + Orthophosphate + NADP+ <=> L-Glutamyl 5-phosphate + NADPH + H+ (R03313, EC 1.2.1.41). Catalysed by glutamate-5-semialdehyde dehydrogenase: B1756_13950.
3) L-Glutamate 5-semialdehyde => (S)-1-Pyrroline-5-carboxylate. L-Glutamate 5-semialdehyde <=> (S)-1-Pyrroline-5-carboxylate + H2O (R03314). Non-enzymatic.
4) (S)-1-Pyrroline-5-carboxylate => L-Proline. L-Proline + NADP+ <=> (S)-1-Pyrroline-5-carboxylate + NADPH + H+ (R01251, EC 1.5.1.2). Catalysed by pyrroline-5-carboxylate reductase: B1756_13960.

[Reaction sequence 10]
1) Carbamoyl phosphate + L-Ornithine => L-Citrulline. Carbamoyl phosphate + L-Ornithine <=> Orthophosphate + L-Citrulline (R01398, EC 2.1.3.3). Catalysed by ornithine carbamoyltransferase: B1756_08225.
2) L-Citrulline + L-Aspartate => N-(L-Arginino)succinate. ATP + L-Citrulline + L-Aspartate <=> AMP + Diphosphate + N-(L-Arginino)succinate (R01954, EC 6.3.4.5). Catalysed by argininosuccinate synthase: B1756_08265.
3) N-(L-Arginino)succinate => L-Arginine + Fumarate. N-(L-Arginino)succinate <=> Fumarate + L-Arginine (R01086, EC 4.3.2.1). Catalysed by argininosuccinate lyase: B1756_08260.

[Reaction sequence 11]
1) L-Serine => O-Acetyl-L-serine. L-Serine + Acetyl-CoA <=> O-Acetyl-L-serine + CoA (R00586, EC 2.3.1.30). Catalysed by serine O-acetyltransferase: B1756_08015, B1756_16705.
2) O-Acetyl-L-serine + Hydrogen sulfide => L-Cysteine. O-Acetyl-L-serine + Hydrogen sulfide <=> L-Cysteine + Acetate (R00897, EC 2.5.1.47). Catalysed by cysteine synthase: B1756_18180.

[Reaction sequence 12 (genes listed for only part of it)]
1) L-Aspartate => 4-Phospho-L-aspartate. Reaction R00480 (B1756_08095), as in step 1 of reaction sequence 5.
2) 4-Phospho-L-aspartate => L-Aspartate 4-semialdehyde. Reaction R02291 (B1756_00575), as in step 2 of reaction sequence 5.
3) L-Aspartate 4-semialdehyde => (2S,4S)-4-Hydroxy-2,3,4,5-tetrahydrodipicolinate. L-Aspartate 4-semialdehyde + Pyruvate <=> (2S,4S)-4-Hydroxy-2,3,4,5-tetrahydrodipicolinate + H2O (R10147, EC 4.3.3.7). Catalysed by 4-hydroxy-tetrahydrodipicolinate synthase: B1756_01705, B1756_13300.
4) (2S,4S)-4-Hydroxy-2,3,4,5-tetrahydrodipicolinate => 2,3,4,5-Tetrahydrodipicolinate. 2,3,4,5-Tetrahydrodipicolinate + NAD+ + H2O <=> (2S,4S)-4-Hydroxy-2,3,4,5-tetrahydrodipicolinate + NADH + H+ (R04198, EC 1.17.1.8). Catalysed by 4-hydroxy-tetrahydrodipicolinate reductase: B1756_13295. Alternatively: 2,3,4,5-Tetrahydrodipicolinate + NADP+ + H2O <=> (2S,4S)-4-Hydroxy-2,3,4,5-tetrahydrodipicolinate + NADPH + H+ (R04199, EC 1.17.1.8). Catalysed by 4-hydroxy-tetrahydrodipicolinate reductase: B1756_13295.
5) 2,3,4,5-Tetrahydrodipicolinate => N-Succinyl-2-L-amino-6-oxoheptanedioate. Succinyl-CoA + 2,3,4,5-Tetrahydrodipicolinate + H2O <=> CoA + N-Succinyl-2-L-amino-6-oxoheptanedioate (R04365, EC 2.3.1.117). Catalysed by 2,3,4,5-tetrahydropyridine-2,6-dicarboxylate N-succinyltransferase: B1756_13290.
6) N-Succinyl-2-L-amino-6-oxoheptanedioate => N-Succinyl-LL-2,6-diaminoheptanedioate. Reaction R04475. No gene is listed for this step.
7) N-Succinyl-LL-2,6-diaminoheptanedioate => LL-2,6-Diaminoheptanedioate. N-Succinyl-LL-2,6-diaminoheptanedioate + H2O <=> Succinate + LL-2,6-Diaminoheptanedioate (R02734, EC 3.5.1.18). Catalysed by succinyl-diaminopimelate desuccinylase: B1756_13410.
8) LL-2,6-Diaminoheptanedioate => meso-2,6-Diaminoheptanedioate. Reaction R02735. No gene is listed for this step.
9) meso-2,6-Diaminoheptanedioate => L-Lysine. meso-2,6-Diaminoheptanedioate <=> L-Lysine + CO2 (R00451, EC 4.1.1.20). Catalysed by diaminopimelate decarboxylase: B1756_13395.

[Reaction sequence 13 (genes listed for only part of it)]
1) L-Aspartate => 4-Phospho-L-aspartate. Reaction R00480 (B1756_08095), as in step 1 of reaction sequence 5.
2) 4-Phospho-L-aspartate => L-Aspartate 4-semialdehyde. Reaction R02291 (B1756_00575), as in step 2 of reaction sequence 5.
3) L-Aspartate 4-semialdehyde => L-Homoserine. Reaction R01773 (B1756_17810), as in step 3 of reaction sequence 5. Alternatively: Reaction R01775 (B1756_17810), as in step 3 of reaction sequence 5.
4) L-Homoserine => O-Succinyl-L-homoserine. Succinyl-CoA + L-Homoserine <=> CoA + O-Succinyl-L-homoserine (R01777, EC 2.3.1.46). Catalysed by homoserine O-acetyltransferase/O-succinyltransferase: B1756_08915.
5) O-Succinyl-L-homoserine => L-Cystathionine. Reaction R03260. No gene is listed for this step.
6) From the product of step 3: L-Homoserine => O-Phospho-L-homoserine. Reaction R01771 (B1756_10370), as in step 4 of reaction sequence 5.
7) O-Phospho-L-homoserine => L-Cystathionine. Reaction R13363. No gene is listed for this step.
8) L-Cystathionine => L-Homocysteine. Reaction R01286. No gene is listed for this step.
9) L-Homocysteine => L-Methionine. 5-Methyltetrahydropteroyltri-L-glutamate + L-Homocysteine <=> Tetrahydropteroyltri-L-glutamate + L-Methionine (R04405, EC 2.1.1.14). Catalysed by 5-methyltetrahydropteroyltriglutamate--homocysteine methyltransferase: B1756_13665, B1756_13670.

[Reaction sequence 14 (genes listed for only part of it)]
1) Phosphoenolpyruvate + D-Erythrose 4-phosphate => 2-Dehydro-3-deoxy-D-arabino-heptonate 7-phosphate. Reaction R01826. No gene is listed for this step.
2) 2-Dehydro-3-deoxy-D-arabino-heptonate 7-phosphate => 3-Dehydroquinate. Reaction R03083. No gene is listed for this step.
3) 3-Dehydroquinate => 3-Dehydroshikimate. 3-Dehydroquinate <=> 3-Dehydroshikimate + H2O (R03084, EC 4.2.1.10). Catalysed by 3-dehydroquinate dehydratase I: B1756_11540.
4) 3-Dehydroshikimate => Shikimate. Shikimate + NADP+ <=> 3-Dehydroshikimate + NADPH + H+ (R02413, EC 1.1.1.25). Catalysed by shikimate dehydrogenase: B1756_05355.
5) Shikimate => Shikimate 3-phosphate. ATP + Shikimate <=> ADP + Shikimate 3-phosphate (R02412, EC 2.7.1.71). Catalysed by shikimate kinase: B1756_02585.
6) Shikimate 3-phosphate => 5-O-(1-Carboxyvinyl)-3-phosphoshikimate. Phosphoenolpyruvate + Shikimate 3-phosphate <=> Orthophosphate + 5-O-(1-Carboxyvinyl)-3-phosphoshikimate (R03460, EC 2.5.1.19). Catalysed by 3-phosphoshikimate 1-carboxyvinyltransferase: B1756_17520.
7) 5-O-(1-Carboxyvinyl)-3-phosphoshikimate => Chorismate. 5-O-(1-Carboxyvinyl)-3-phosphoshikimate <=> Chorismate + Orthophosphate (R01714, EC 4.2.3.5). Catalysed by chorismate synthase: B1756_17495.

[Reaction sequence 15 (genes listed for only part of it)]
1) L-2-Aminoadipate => LysW-gamma-L-alpha-aminoadipate. Reaction R09775. No gene is listed for this step.
2) LysW-gamma-L-alpha-aminoadipate => LysW-gamma-L-alpha-aminoadipyl 6-phosphate. LysW-gamma-L-alpha-aminoadipate + ATP <=> LysW-gamma-L-alpha-aminoadipyl 6-phosphate + ADP (R09776, EC 2.7.2.17). Catalysed by [amino group carrier protein]-L-2-aminoadipate/L-glutamate 6-kinase: B1756_08240.
3) LysW-gamma-L-alpha-aminoadipyl 6-phosphate => LysW-gamma-L-alpha-aminoadipate 6-semialdehyde. LysW-gamma-L-alpha-aminoadipyl 6-phosphate + NADPH + H+ <=> LysW-gamma-L-alpha-aminoadipate 6-semialdehyde + NADP+ + Orthophosphate (R09777, EC 1.2.1.103). Catalysed by [amino group carrier protein]-6-phospho-L-2-aminoadipate/5-phospho-L-glutamate reductase: B1756_08245.
4) LysW-gamma-L-alpha-aminoadipate 6-semialdehyde => LysW-gamma-L-lysine. LysW-gamma-L-alpha-aminoadipate 6-semialdehyde + L-Glutamate <=> LysW-gamma-L-lysine + 2-Oxoglutarate (R09778, EC 2.6.1.118). Catalysed by [amino-group carrier protein]-gamma-(L-lysyl/L-ornithyl)-L-glutamate aminotransferase: B1756_08235.
5) LysW-gamma-L-lysine => L-Lysine. LysW-gamma-L-lysine + H2O <=> L-Lysine + alpha-Aminoadipate carrier protein LysW (R09779, EC 3.5.1.130). Catalysed by [amino group carrier protein]-lysine/ornithine hydrolase: B1756_08230.

[Reaction sequence 16]
1) Chorismate <=> Prephenate (R01715, EC 5.4.99.5). Catalysed by chorismate mutase: B1756_02580.
2) Prephenate => Phenylpyruvate. Prephenate <=> Phenylpyruvate + H2O + CO2 (R01373, EC 4.2.1.51). Catalysed by prephenate dehydratase: B1756_06380.
3) Phenylpyruvate => L-Phenylalanine. L-Phenylalanine + 2-Oxoglutarate <=> Phenylpyruvate + L-Glutamate (R00694, EC 2.6.1.1, 2.6.1.9). Catalysed by aspartate aminotransferase: B1756_01670, B1756_15130, B1756_16380; histidinol-phosphate aminotransferase: B1756_14770.

[Reaction sequence 17]
1) Chorismate => Prephenate. Reaction R01715 (B1756_02580), as in step 1 of reaction sequence 16.
2) Prephenate => 3-(4-Hydroxyphenyl)pyruvate. Prephenate + NAD+ <=> 3-(4-Hydroxyphenyl)pyruvate + CO2 + NADH + H+ (R01728, EC 1.3.1.12). Catalysed by prephenate dehydrogenase: B1756_16545.
3) 3-(4-Hydroxyphenyl)pyruvate => L-Tyrosine. L-Tyrosine + 2-Oxoglutarate <=> 3-(4-Hydroxyphenyl)pyruvate + L-Glutamate (R00734, EC 2.6.1.1, 2.6.1.9). Catalysed by aspartate aminotransferase: B1756_01670, B1756_15130, B1756_16380; histidinol-phosphate aminotransferase: B1756_14770.

[Reaction sequence 18 (genes listed for only part of it)]
1) 3-Phospho-D-glycerate <=> 3-Phosphonooxypyruvate. 3-Phospho-D-glycerate + NAD+ <=> 3-Phosphonooxypyruvate + NADH + H+ (R01513, EC 1.1.1.95). Catalysed by D-3-phosphoglycerate dehydrogenase / 2-oxoglutarate reductase: B1756_10700.
2) 3-Phosphonooxypyruvate <=> O-Phospho-L-serine. Reaction R04173. No gene is listed for this step.
3) O-Phospho-L-serine => L-Serine. O-Phospho-L-serine + H2O <=> L-Serine + Orthophosphate (R00582, EC 3.1.3.3). Catalysed by phosphoserine phosphatase: B1756_08895.

[Further reactions]
- N-Acetyl-L-citrulline => L-Citrulline. N-Acetyl-L-citrulline + H2O <=> Acetate + L-Citrulline (R09107, EC 3.5.1.16). Catalysed by acetylornithine deacetylase: B1756_09830.
- L-Threonine => 2-Oxobutanoate. L-Threonine <=> 2-Oxobutanoate + Ammonia (R00996, EC 4.3.1.19). Catalysed by threonine dehydratase: B1756_16190, B1756_16685.
- L-Methionine => S-Adenosyl-L-methionine. Orthophosphate + Diphosphate + S-Adenosyl-L-methionine <=> ATP + L-Methionine + H2O (R00177, EC 2.5.1.6). Catalysed by S-adenosylmethionine synthetase: B1756_18200.
- N-Acetylornithine => L-Ornithine. N-Acetylornithine + H2O <=> Acetate + L-Ornithine (R00669, EC 3.5.1.16). Catalysed by acetylornithine deacetylase: B1756_09830.
- L-Arginine => L-Ornithine + Urea. L-Arginine + H2O <=> L-Ornithine + Urea (R00551, EC 3.5.3.1). Catalysed by arginase: B1756_00790.
- D-Ribulose 5-phosphate <=> D-Ribose 5-phosphate. D-Ribose 5-phosphate <=> D-Ribulose 5-phosphate (R01056, EC 5.3.1.6). Catalysed by ribose 5-phosphate isomerase A: B1756_08065.
- D-Fructose 1,6-bisphosphate <=> D-Glyceraldehyde 3-phosphate. D-Fructose 1,6-bisphosphate <=> Glycerone phosphate + D-Glyceraldehyde 3-phosphate (R01068, EC 4.1.2.13). Catalysed by fructose-bisphosphate aldolase, class I: B1756_14995; fructose-bisphosphate aldolase / 2-amino-3,7-dideoxy-D-threo-hept-6-ulosonate synthase: B1756_17155.
- L-Arogenate => L-Phenylalanine. L-Arogenate <=> L-Phenylalanine + H2O + CO2 (R00691, EC 4.2.1.51). Catalysed by prephenate dehydratase: B1756_06380.
- D-Ribose 5-phosphate => 5-Phospho-alpha-D-ribose 1-diphosphate. ATP + D-Ribose 5-phosphate <=> AMP + 5-Phospho-alpha-D-ribose 1-diphosphate (R01049, EC 2.7.6.1). Catalysed by ribose-phosphate pyrophosphokinase: B1756_05840.
- 3-Methyl-2-oxobutanoic acid => alpha-Isopropylmalate. alpha-Isopropylmalate + CoA <=> Acetyl-CoA + 3-Methyl-2-oxobutanoic acid + H2O (R01213, EC 2.3.3.13). Catalysed by 2-isopropylmalate synthase: B1756_01900.
- alpha-Isopropylmalate => (2R,3S)-3-Isopropylmalate. (2R,3S)-3-Isopropylmalate <=> alpha-Isopropylmalate (R10170, EC 4.2.1.33). Catalysed by 3-isopropylmalate/(R)-2-methylmalate dehydratase large subunit: B1756_01925; 3-isopropylmalate/(R)-2-methylmalate dehydratase small subunit: B1756_01930.
- (2R,3S)-3-Isopropylmalate => 4-Methyl-2-oxopentanoate. (2R,3S)-3-Isopropylmalate + NAD+ <=> 4-Methyl-2-oxopentanoate + CO2 + NADH + H+ (R10052, EC 1.1.1.85). Catalysed by 3-isopropylmalate dehydrogenase: B1756_01940.
- L-Aspartate <=> Oxaloacetate. L-Aspartate + 2-Oxoglutarate <=> Oxaloacetate + L-Glutamate (R00355, EC 2.6.1.1). Catalysed by aspartate aminotransferase: B1756_01670, B1756_15130, B1756_16380.
- L-Aspartate => L-Asparagine. ATP + L-Aspartate + L-Glutamine + H2O <=> AMP + Diphosphate + L-Asparagine + L-Glutamate (R00578, EC 6.3.5.4). Catalysed by asparagine synthase (glutamine-hydrolysing): B1756_00595, B1756_09620.
- L-Glutamate => L-Glutamine. ATP + L-Glutamate + Ammonia <=> ADP + Orthophosphate + L-Glutamine (R00253, EC 6.3.1.2). Catalysed by glutamine synthetase: B1756_13120, B1756_16055.
- Glycine <=> L-Serine. 5,10-Methylenetetrahydrofolate + Glycine + H2O <=> Tetrahydrofolate + L-Serine (R00945, EC 2.1.2.1). Catalysed by glycine hydroxymethyltransferase: B1756_03545.
- L-Serine => Pyruvate. L-Serine <=> Pyruvate + Ammonia (R00220, EC 4.3.1.19). Catalysed by threonine dehydratase: B1756_16190, B1756_16685.
- D-Fructose 6-phosphate <=> D-Fructose 1,6-bisphosphate. ADP + D-Fructose 6-phosphate <=> AMP + D-Fructose 1,6-bisphosphate (R05805, EC 2.7.1.146). Catalysed by ADP-dependent phosphofructokinase/glucokinase: B1756_05745.
- (S)-1-Pyrroline-5-carboxylate => L-Proline. L-Proline + NAD+ <=> (S)-1-Pyrroline-5-carboxylate + NADH + H+ (R01248, EC 1.5.1.2). Catalysed by pyrroline-5-carboxylate reductase: B1756_13960.
- O-Phospho-L-serine => L-Cysteine. O-Phospho-L-serine + Hydrogen sulfide <=> L-Cysteine + Orthophosphate (R07274, EC 2.5.1.47). Catalysed by cysteine synthase: B1756_18180.
- L-Histidinol => L-Histidine. L-Histidinol + 2 NAD+ + H2O <=> L-Histidine + 2 NADH + 2 H+ (R01158, EC 1.1.1.23). Catalysed by histidinol dehydrogenase: B1756_00510.
- L-Leucine <=> 4-Methyl-2-oxopentanoate. L-Leucine + 2-Oxoglutarate <=> 4-Methyl-2-oxopentanoate + L-Glutamate (R01090, EC 2.6.1.42). Catalysed by branched-chain amino acid aminotransferase: B1756_05325, B1756_13195.

Name of this pathway: Biosynthesis of amino acids - Natrarchaeobaculum aegyptiacum
KEGG pathway naj01230
Class: Pathway map

This map presents a modular architecture of the biosynthesis pathways of twenty amino acids, which may be viewed as consisting of the core part and its extensions. The core part is the KEGG module for conversion of three-carbon compounds from glyceraldehyde-3P to pyruvate, together with the pathways around serine and glycine. This KEGG module is the most conserved one in the KEGG MODULE database and is found in almost all the completely sequenced genomes. The extensions are the pathways containing the reaction modules RM001, RM033, RM032, and RM002 for biosynthesis of branched-chain amino acids (left) and basic amino acids (bottom), and the pathways for biosynthesis of histidine and aromatic amino acids (top right). It is interesting to note that the so-called essential amino acids that cannot be synthesized in human and other organisms generally appear in these extensions. Furthermore, the bottom extension of basic amino acids appears to be most divergent containing multiple pathways for lysine biosynthesis and multiple gene sets for arginine biosynthesis.

[Modules complete in this genome]
- Valine/isoleucine biosynthesis, pyruvate => valine / 2-oxobutanoate => isoleucine (M00019)
- Cysteine biosynthesis, serine => cysteine (M00021)
- Tryptophan biosynthesis, chorismate => tryptophan (M00023)
- Histidine biosynthesis, PRPP => histidine (M00026)
- Citrate cycle, first carbon oxidation, oxaloacetate => 2-oxoglutarate (M00010)
- Glycolysis, core module involving three-carbon compounds (M00002)
- PRPP biosynthesis, ribose-5P => PRPP (M00005)
- Proline biosynthesis, glutamate => proline (M00015)
- Threonine biosynthesis, aspartate => homoserine => threonine (M00018)
- Ornithine biosynthesis, mediated by LysW, glutamate => ornithine (M00763)
- Isoleucine biosynthesis, pyruvate => 2-oxobutanoate (M00535)
- Isoleucine biosynthesis, threonine => 2-oxobutanoate => isoleucine (M00570)
- Leucine biosynthesis, 2-oxoisovalerate => 2-oxoisocaproate (M00432)
- Arginine biosynthesis, ornithine => arginine (M00844)
